Reactions with no subsystem in Capnocytophaga ochracea DSM 7271
Subsystem of 521097.5 (emmamglass/Bacterial_Pathogens_GENRE_Database), a genome-scale metabolic model of Capnocytophaga ochracea DSM 7271. It holds 130 reactions and 150 genes.
Gene identifiers with a prefix, such as sze:AW14_11880, appear to be sequence matches in KEGG and can belong to other species.

1. cyanophycinase (rxn16568_c), EC 3.4.15.6
   2 [L-Asp(4-L-Arg)]n+1 + H2O <=> (2S)-2-{[(3S)-3-azaniumyl-3-carboxylatopropanoyl]amino}-5-{[azaniumyl(imino)methyl]amino}pentanoate + Cyanophycin  (cytosol)
   Genes: sze:AW14_11880

2. Hydrogen Sulfide Nadp Oxidoreductase (rxn31408_c)
   NADP + H2S + 3 H2O <=> NADPH + Sulfite + 5 H+  (cytosol)
   Genes: mtun:MTUNDRAET4_0241.2 or coc:Coch_1115

3. O3-Acetyl-L-serine acetate-lyase (adding hydrogen sulfide) (rxn33241_c), EC 2.5.1.47, 2.5.1.49
   H2S2O3 + O-Acetyl-L-serine + trdrd <=> Acetate + H+ + Sulfite + L-Cysteine + trdox  (cytosol)
   Genes: coc:Coch_1822 or pfla:Pflav_073950

4. biotin-synthase--ala-L-producing (rxn13428_c)
   2 S-Adenosyl-L-methionine + L-Cysteine + Dethiobiotin => L-Alanine + 2 L-Methionine + BIOT + 2 Deoxyadenosine  (cytosol)

5. N-Acetylmuramoyl-Ala amidohydrolase (rxn02875_c), EC 3.5.1.28
   N-Acetylmuramoyl-Ala + H2O <=> N-Acetyl-D-muramoate + L-Alanine  (cytosol)
   Genes: psy:PCNPT3_02190 or lys:LBYS11_15145 or strs:SSAL8618_05020 or coc:Coch_2112 or cth:Cthe_0605 or roc:HF520_02550 or cno:NT01CX_2157 or ssr:SALIVB_1124 or vfm:VFMJ11_2439 or bst:GYO_0252

6. Selenocysteine reductase (rxn35484_c)
   Pyridoxine phosphate + Selenocysteine <=> Pyridoxal phosphate + L-Alanine + H+ + Selenide  (cytosol)

7. Protein biosynthesis (protein_rxn)
   0.5 L-Alanine + 0.25 L-Arginine + 0.5 L-Asparagine + 0.5 L-Aspartate + 0.05 L-Cysteine + 0.25 L-Glutamine + 0.5 L-Glutamate + 0.5 Glycine + 0.05 L-Histidine + 0.5 L-Isoleucine + 0.5 L-Leucine + 0.5 L-Lysine + 0.25 L-Methionine + 0.5 L-Phenylalanine + 0.25 L-Proline + 0.5 L-Serine + 0.5 L-Threonine + 0.05 L-Tryptophan + 0.25 L-Tyrosine + 0.5 L-Valine + H2O + 20 ATP => Protein biosynthesis + 20 ADP + 20 Phosphate  (cytosol)

8. Biomass Reaction (biomass_GmNeg)
   0.4 Protein biosynthesis + 0.15 RNA transcription + 0.05 DNA replication + 0.05 Lipid + 0.2 Cofactor Pool + 20 H2O + 20 ATP => Biomass + 20 ADP + 20 Phosphate  (cytosol)

9. Protein synthesis (B. subtilis) (rxn05296_c)
   0.4928 L-Glutamate + 0.7723 Glycine + 0.5051 L-Alanine + 0.6114 L-Lysine + 0.2801 L-Aspartate + 0.3653 L-Arginine + 0.4928 L-Glutamine + 0.4091 L-Serine + 0.2145 L-Methionine + 0.1028 L-Tryptophan + 0.3329 L-Phenylalanine + 0.2097 L-Tyrosine + 0.1073 L-Cysteine + 0.6555 L-Leucine + 0.1546 L-Histidine + 0.3041 L-Proline + 0.2801 L-Asparagine + 0.5807 L-Valine + 0.3526 L-Threonine + 0.5107 L-Isoleucine <=> Protein  (cytosol)

10. L-Leucyl-tRNA:protein leucyltransferase (rxn06491_c), EC 2.3.2.6
   Protein + L-Leucyl-tRNA <=> L-Leucyl-protein + tRNA  (cytosol)
   Genes: coc:Coch_0561

11. rxn05787 (rxn05787_c)
   Protein <=> L-Glutamyl-tRNA-Glu  (cytosol)

12. Glutamyl-tRNA synthetase, mitochondrial (rxn13032_c)
   ATP + L-Glutamate <=> PPi + AMP + L-Glutamyl-tRNA-Glu  (cytosol)

13. L Glutamate Trna Glu Ligase Amp Forming (rxn31475_c)
   33 ATP + 26 L-Glutamate + 12 tRNA-Glu <=> 22 PPi + 43 AMP + 39 H+ + 6 L-Glutamyl-tRNA-Glu  (cytosol)

14. Ubiquitin Thiolesterase Otubain-Like Protein (rxn06646_c), EC 3.4.-.-
   N6,N6,N6-Trimethyl-L-lysine + Protein <=> Protein N6,N6,N6-trimethyl-L-lysine + H2O  (cytosol)

15. Octanoyl [Acp] Sulfur Sulfurtransferase (rxn31529_c)
   2 S + S-Adenosyl-L-methionine + Octanoyl-ACP <=> 5'-Deoxyadenosine + L-Methionine + H+ + Lipoyl-ACP  (cytosol)
   Genes: coc:Coch_1779

16. Protein N6 Octanoyl Lysine Sulfur Sulfurtransferase (rxn31528_c)
   S-Adenosyl-L-methionine + 2 S + Protein N6-(octanoyl)lysine <=> L-Methionine + H+ + 5'-Deoxyadenosine + Protein N6-(lipoyl)lysine  (cytosol)
   Genes: coc:Coch_1779

17. rxn45088_c, EC 2.1.1.10
   L-Methionine + H+ => S-Adenosyl-L-methionine + Homocysteine  (cytosol)

18. S-adenosyl-L-methionine:rRNA (guanine-N2-)-methyltransferase (rxn07214_c), EC 2.1.1.171, 2.1.1.172, 2.1.1.173
   S-Adenosyl-L-methionine + rRNA <=> rRNA containing N2-methylguanine + S-Adenosyl-homocysteine  (cytosol)
   Genes: prv:G7070_02765 or dsf:UWK_00711 or tna:CTN_1203 or bdc:DOE51_04470 or coc:Coch_1989 or dpd:Deipe_0219 or lms:LMLG_0805 or pste:PSTEL_24180

19. S-Adenosyl-L-methionine:tRNA (guanine-N1-)-methyltransferase (rxn11548_c)
   S-Adenosyl-L-methionine + tRNA guanine <=> tRNA containing N1-methylguanine + S-Adenosyl-homocysteine + H+  (cytosol)
   Genes: nvr:FEJ81_04985 or arca:HC352_02820 or coc:Coch_2013

20. S-adenosyl-L-methionine:tRNA 5-methylaminomethyl-2-thiouridinemethyltransferase (rxn14216_c), EC 2.1.1.61
   tRNA containing 5-aminomethyl-2-thiouridine + S-Adenosyl-L-methionine <=> tRNA containing 5-methylaminomethyl-2-thiouridylate + S-Adenosyl-homocysteine + H+  (cytosol)
   Genes: aza:AZKH_2202

21. Glycine/Sarcosine/Dimethylglycine N-Methyltransferase (rxn23650_c), EC 2.1.1.162
   3 S-Adenosyl-L-methionine + Glycine <=> BET + 3 S-Adenosyl-homocysteine + 3 H+  (cytosol)

22. Acetyl-Phosphate Trimethylamine:Thioredoxin Disulfide Oxidoreductase(N,N,N-Trimethylglycine-Forming) (rxn11678_c), EC 1.21.4.4
   (CH3)3N + H2O + Acetylphosphate + trdox <=> Phosphate + H+ + BET + trdrd  (cytosol)

23. Cofactor Pool (cofactor_rxn)
   0.005 Cl- + 0.005 BIOT + 0.005 PAN + 0.005 Pyridoxol + 0.005 Folate + 0.005 Nicotinamide + 0.005 ABEE + 0.005 Riboflavin + 0.005 Thiamin + 0.005 Co2+ + 0.005 Mn2+ + 0.005 Mg + 0.005 Na+ + 0.005 Ca2+ + 0.005 Fe2+ + 0.005 K+ + 0.005 Acetyl-CoA + 0.0005 CoA + 0.0005 FAD + 0.005 NAD + 0.005 NADH + 0.005 NADP + 0.005 NADPH + 0.005 ATP + 0.005 ADP + 0.5 Phosphate + 0.005 PPi + 0.005 GTP + 0.005 GDP => Cofactor Pool  (cytosol)

24. Fructokinase (rxn33497_c), EC 2.7.1.1, 2.7.1.4
   ATP + D-Fructose <=> D-fructose-6-phosphate + ADP + H+  (cytosol)
   Genes: coc:Coch_0221

25. Dolichyl-Diphosphooligosaccharide:Protein-L-Asparagine Oligopolysaccharidotransferase (rxn06620_c), EC 2.4.1.119, 2.4.99.18
   Protein asparagine + Oligosaccharide-PP-Dol <=> Glycoprotein with the oligosaccharide chain attached by N-glycosyl linkage to protein L-asparagine + Dolichyl diphosphate  (cytosol)
   Genes: nfn:NFRAN_1376

26. Pled (rxn26310_c), EC 2.7.7.65
   2 GTP <=> cdiGMP + 2 PPi + 2 H+  (cytosol)
   Genes: pser:ABRG53_2373 or paco:AACT_2886 or mmh:Mmah_1021 or tjr:TherJR_1765 or sat:SYN_00875 or agi:FSB73_00360 or sbx:CA265_01480 or nko:Niako_1300 or hebr:AEBR_0662 or caby:Cabys_1654 or pcm:AY601_2202

27. dTDPglucose 4-epimerase (rxn32605_c), EC 5.1.3.2
   dTDPglucose <=> dTDP-galactose  (cytosol)
   Genes: coc:Coch_1317 or add:HUW48_05120 or coc:Coch_0923

28. R05511_c (rxn31706_c), EC 3.1.1.45
   cis-2-Chlorodienelactone + H2O => 2-Chloromaleylacetate + ADP  (cytosol)
   Genes: lgl:AO203_08880 or thc:TCCBUS3UF1_17280 or rbar:AWN76_001735

29. UDP-glucose:ditrans,octacis-undecaprenyl-phosphate glucose phosphotransferase (rxn16485_c), EC 2.7.8.31
   (2Z,6Z,10Z,14Z,18Z,22Z,26Z,30Z,34E,38E)-3,7,11,15,19,23,27,31,35,39,43-undecamethyltetratetraconta-2,6,10,14,18,22,26,30,34,38,42-undecaen-1-yl phosphate + UDP-glucose <=> alpha-D-Glucopyranosyl-diphospho-ditrans,octacis-undecaprenol + UMP  (cytosol)
   Genes: nim:W01_08590 or blag:BLTE_15470

30. TECA4S (rxn10197_c)
   H2O + 30 UDP-glucose + 30 UDP-N-acetyl-D-galactosamine <=> tcam + 30 UDP + 30 H+ + 30 UMP  (cytosol)

31. Minor Teichoic Acid Synthesis (N=30) (rxn05263_c)
   30 H2O + 30 UDP-glucose + 30 UDP-N-acetyl-D-galactosamine <=> tcam + 30 UDP + 60 H+ + 30 UMP  (cytosol)

32. L-1-Pyrroline-3-hydroxy-5-carboxylate:NAD+ oxidoreductase (rxn31682_c), EC 1.5.1.12
   3-Hydroxy-L-1-pyrroline-5-carboxylate + 2 H2O + NAD => (2S,4R)-2-amino-4-hydroxypentanedioate + NADH + ADP  (cytosol)
   Genes: coc:Coch_1569 or theu:HPC62_07530

33. L-1-Pyrroline-3-hydroxy-5-carboxylate:NADP+ oxidoreductase (rxn31683_c), EC 1.5.1.12
   2 H2O + NADP + 3-Hydroxy-L-1-pyrroline-5-carboxylate => NADPH + ADP + (2S,4R)-2-amino-4-hydroxypentanedioate  (cytosol)
   Genes: coc:Coch_1569 or theu:HPC62_07530

34. Atp R Mevalonate 5 Phosphotransferase (rxn31430_c)
   2 Mevalonic acid + 9 ATP => 9 5-phosphomevalonate + 9 ADP + 11 H+  (cytosol)
   Genes: coc:Coch_0622

35. (Deoxyribonucleotide)n:5'-phospho-(deoxyribonucleotide)m ligase (AMP-forming, NMN-forming) (rxn15043_c), EC 6.5.1.2
   DNA 5'-phosphate + NAD <=> DNA + AMP + Nicotinamide ribonucleotide  (cytosol)
   Genes: coc:Coch_1559 or now:GBF35_38640 or rmc:RMONA_03735 or rum:CK1_05510

36. (Deoxyribonucleotide)n:5'-phospho-(deoxyribonucleotide)m ligase (AMP-forming) (rxn15042_c), EC 6.5.1.1
   DNA 5'-phosphate + ATP <=> PPi + AMP + DNA  (cytosol)
   Genes: now:GBF35_38640 or mgos:DIU38_016475

37. Starch Synthase (rxn31314_c), EC 2.4.1.21
   ADPglucose <=> Amylose + ADP  (cytosol)
   Genes: tle:Tlet_1183 or coc:Coch_1506 or salh:HMF8227_00750 or hor:Hore_06940 or svo:SVI_1551 or tit:Thit_0233 or piv:NCTC13079_00168

38. 1,4-alpha-glucan branching enzyme / starch branching enzyme class II (SBE2-1) (rxn31229_c), EC 2.4.1.18
   2 Amylose <=> Starch  (cytosol)
   Genes: coc:Coch_0990

39. [matodextrin has been excluded, C unbalanced]beta-amylase (BMY1) / 1,4-alpha-D-glucan maltohydrolase (rxn34305_c), EC 3.2.1.2
   Starch + H2O <=> Maltose  (cytosol)
   Genes: coc:Coch_0985 or coc:Coch_0631 or afl:Aflv_2188

40. Alpha-Amylase, Amy3, Putative / 1,4-Alpha-D-Glucan Glucanohydrolase, Putative (rxn31228_c), EC 3.2.1.1
   Starch <=> Dextrin  (cytosol)
   Genes: coc:Coch_0985 or coc:Coch_0631 or afl:Aflv_2188

41. Isomaltase (rxn34303_c), EC 3.2.1.10
   2 H2O + Dextrin <=> 2 ALPHA-D-GLUCOSE  (cytosol)
   Genes: coc:Coch_0626 or coc:Coch_1394 or coc:Coch_0928

42. 4-O-beta-D-mannopyranosyl-D-glucopyranose:phosphate alpha-D-mannosyltransferase (rxn16788_c), EC 2.4.1.281
   D-Mannose1-phosphate + ALPHA-D-GLUCOSE => (Glc)1 (Man)1 + Phosphate  (cytosol)
   Genes: stq:Spith_0081

43. ATP:adenylylsulfate 3'-phosphotransferase (rxn03372_c), EC 2.7.1.25
   ATP + Adenylylselenate <=> 3'-Phosphoadenylylselenate + ADP + H+  (cytosol)
   Genes: bcee:V568_102001 or rpa:RPA0753 or fer:FNB15_04195 or brc:BCCGELA001_32535

44. Cytochrome C Oxidase (rxn33884_c), EC 1.7.2.1, 1.9.3.1
   O2 + 4 H+ + 4 Cytochrome c2+ <=> 2 H2O + 4 Cytochrome c3+  (cytosol)
   Genes: axe:P40_05400 or hhy:Halhy_4875

45. Cyanoglycoside glucohydrolase (rxn32425_c), EC 3.2.1.21
   Cyanoglycoside + H2O <=> Cyanohydrin + D-Glucose  (cytosol)
   Genes: coc:Coch_0447 or salh:HMF8227_00894 or bis:DXK01_002960 or coc:Coch_1132 or coc:Coch_1012

46. B-Galactosidase (rxn29965_c), EC 3.2.1.108, 3.2.1.23
   Galactose + D-Glucose => LACT + H2O  (cytosol)
   Genes: coc:Coch_1011 or coc:Coch_1807 or coc:Coch_1016 or coc:Coch_0590 or coc:Coch_0195 or alus:STSP2_02529

47. L-Serine hydro-lyase (adding homocysteine) (rxn03380_c), EC 4.2.1.22
   L-Serine + Selenohomocysteine <=> H2O + Selenocystathionine  (cytosol)
   Genes: coc:Coch_1829

48. ATP:N-acetyl-D-hexosamine 1-phosphotransferase (rxn15880_c), EC 2.7.1.162
   N-Acetyl-D-hexosamine + ATP <=> 2-acetamido-2-deoxy-1-O-phosphonato-alpha-D-glucopyranose + ADP + H+  (cytosol)
   Genes: blf:BLIF_1690

49. ATP:N-acetyl-D-glucosamine 1-phosphotransferase (rxn15882_c), EC 2.7.1.162
   ATP + N-Acetyl-beta-D-glucosamine <=> ADP + H+ + 2-acetamido-2-deoxy-1-O-phosphonato-alpha-D-glucopyranose  (cytosol)
   Genes: mln:A9174_02015

50. tRNA-guanine:queuine tRNA-ribosyltransferase (rxn06485_c), EC 2.4.2.29
   Base Q + tRNA guanine <=> tRNA queuine + Guanine  (cytosol)
   Genes: coc:Coch_1985 or psf:PSE_3210

51. Dihydrolipoamide Dehydrogenase (rxn38078_c), EC 1.8.1.4
   NAD + Dihydrolipoamide <=> NADH + H+ + Lipoamide  (cytosol)
   Genes: coc:Coch_2179 or coc:Coch_2155

52. 3-Methyl-2-Oxobutanoate:Lipoamide Oxidoreductase(Decarboxylating And Acceptor-2-Methylpropanoylating) (rxn30541_c), EC 1.2.4.4
   3-Methyl-2-oxobutanoate + H+ + Lipoamide => S-(2-Methylpropionyl)-dihydrolipoamide + CO2  (cytosol)
   Genes: apib:G8C43_03220 or sta:STHERM_c19760 or nba:CUN60_05185

53. 2-oxoisovalerate dehydrogenase, putative / 3-methyl-2-oxobutanoate dehydrogenase, putative / branched-chain alpha-keto acid dehydrogenase E1 alpha subunit, putative (rxn31250_c), EC 1.2.4.4
   2-Oxo-3-methylvalerate + H+ + Lipoamide <=> S-(2-Methylbutanoyl)-dihydrolipoamide + CO2  (cytosol)
   Genes: apib:G8C43_03220 or sta:STHERM_c19760 or nba:CUN60_05185

54. 4-Methyl-2-Oxopentanoate:[Dihydrolipoyllysine-Residue (2-Methylpropanoyl)Transferase] Lipoyllysine 2-Oxidoreductase (Decarboxylating, Acceptor-2-Methylpropanoylating) (rxn06031_c), EC 1.2.4.4
   4MOP + Lipoamide <=> S-(3-Methylbutanoyl)-dihydrolipoamide-E + CO2  (cytosol)
   Genes: apib:G8C43_03220 or sta:STHERM_c19760 or nba:CUN60_05185

55. PYRUVATEDECARB-RXN (rxn38276_c), EC 1.2.4.1
   Pyruvate + H+ + Lipoamide => CO2 + S-Acetyldihydrolipoamide  (cytosol)
   Genes: coc:Coch_0062 or coc:Coch_0672

56. 3'(2'),5'-BISPHOSPHATE-NUCLEOTIDASE-RXN (rxn32810_c), EC 3.1.3.7
   H2O + Adenosine 3-5-bisphosphate => Phosphate + AMP  (cytosol)
   Genes: coc:Coch_1856 or dal:Dalk_2742

57. Monocarboxylic acid amide amidohydrolase (rxn06522_c), EC 3.5.1.4
   Monocarboxylic acid amide + H2O <=> NH3 + Carboxylic acid  (cytosol)
   Genes: lagg:B0E33_10030 or vei:Veis_0353 or pcay:FRD00_18200

58. NADH:(quinone-acceptor) oxidoreductase (rxn06429_c), EC 1.6.5.2
   Vitamin K + NADH + H+ <=> Reduced Vitamin K + NAD  (cytosol)
   Genes: bcz:BCE33L3128

59. L-lysine:[tRNA(Ile2)]-cytidine34 ligase (AMP-forming) (rxn16439_c), EC 6.3.4.19
   [tRNA(Ile2)]-cytidine34 + ATP + L-Lysine <=> [tRNA(Ile2)]-lysidine34 + H2O + PPi + AMP  (cytosol)
   Genes: mtai:Mtai_v1c19370 or coc:Coch_0579

60. Aconitate Hydratase, Glyoxysome (rxn35518_c), EC 4.2.1.3
   Citrate <=> Isocitrate  (cytosol)
   Genes: hyf:DTO96_101282 or coc:Coch_0971

61. Cellulose Synthase (Udp-Forming) (rxn31840_c), EC 2.4.1.12
   UDP-glucose <=> UDP + Cellulose  (cytosol)
   Genes: def:CNY67_05635 or vbo:CKY39_14645

62. R06200 (rxn15597_c), EC 3.2.1.4, 3.2.1.91
   2 Cellulose + H2O <=> CELB  (cytosol)
   Genes: coc:Coch_2131 or thc:TCCBUS3UF1_1700 or rag:B739_0043 or coc:Coch_2132 or ceg:D0C16_18770 or coc:Coch_0518

63. CTP,CTP,ATP:tRNA cytidylyl,cytidylyl,adenylyltransferase (rxn16219_c), EC 2.7.7.72
   tRNA precursor + ATP + 2 CTP <=> tRNA with a 3' CCA end + 3 PPi  (cytosol)
   Genes: gfo:GFO_2283

64. ATP:tRNA adenylyltransferase (rxn16223_c), EC 2.7.7.72
   tRNA with a 3' CC + ATP <=> PPi + H+ + tRNA with a 3' CCA end  (cytosol)
   Genes: gfo:GFO_2283

65. CTP:tRNA cytidylyltransferase (rxn16220_c), EC 2.7.7.72
   CTP + tRNA precursor <=> tRNA with a 3' cytidine + PPi  (cytosol)
   Genes: gfo:GFO_2283

66. CTP:tRNA cytidylyltransferase (rxn16221_c), EC 2.7.7.72
   CTP + tRNA with a 3' cytidine <=> tRNA with a 3' CC + PPi + H+  (cytosol)
   Genes: gfo:GFO_2283

67. Purine-Nucleoside:Phosphate Ribosyltransferase (rxn01684_c), EC 2.4.2.1
   Purine + Ribose 1-phosphate => Nebularine + Phosphate  (cytosol)
   Genes: coc:Coch_1936

68. L-serine:tRNASec ligase (AMP-forming) (rxn31730_c), EC 6.1.1.11
   tRNA(Sec) + ATP + L-Serine <=> L-Seryl-tRNA(Sec) + 2 ADP + PPi + AMP  (cytosol)
   Genes: coc:Coch_0734

69. 4-(phosphonooxy)threonine:NAD oxidoreductase (rxn11663_c), EC 1.1.1.262
   NAD + 4-(Phosphonooxy)-threonine => NADH + CO2 + 3-Amino-2-oxopropyl phosphate  (cytosol)
   Genes: rhj:HZY79_12550 or coc:Coch_2075

70. R05617_c (rxn31476_c)
   37 1-4-Dihydroxy-2-naphthoate + 14 Farnesylfarnesylgeraniol <=> 27 CO2 + 14 PPi + 135 H+ + 47 2dmmq7  (cytosol)
   Genes: coc:Coch_0492

71. UDP-N-acetyl-D-glucosamine:protein-O-beta-N-acetyl-D-glucosaminyl transferase (rxn16520_c), EC 2.4.1.255
   [Protein]-L-serine + UDP-N-acetylglucosamine <=> [Protein]-3-O-(N-acetyl-D-glucosaminyl)-L-serine + UDP  (cytosol)
   Genes: bfz:BAU07_15440

72. Atp:L-Selenomethione S-Adenosyltransferase (rxn03264_c), EC 2.5.1.6
   H2O + ATP + Selenomethionine <=> Se-Adenosylselenomethionine + Phosphate + PPi + H+  (cytosol)
   Genes: coc:Coch_0271

73. 1.3.1.10-RXN (rxn37889_c), EC 1.3.1.104, 1.3.1.39
   NADP + Acyl-[acyl-carrier protein] <=> trans-2,3-Dehydroacyl-[acyl-carrier protein] + NADPH + H+  (cytosol)
   Genes: coc:Coch_1495

74. 2-dehydro-L-idonate:NADP+ 5-oxidoreductase (rxn15833_c), EC 1.1.1.274
   2-Dehydro-D-galactonate + NADP <=> 2,5-diketo-D-gluconate + NADPH + H+  (cytosol)
   Genes: coc:Coch_1297

75. [enzyme]-S-sulfanylcysteine:tRNA-uridine sulfurtransferase(ATP-hydrolysing) (rxn14132_c), EC 2.8.1.4
   tRNA uridine + C15812 + ATP <=> C15811 + tRNA containing s2U + PPi + AMP  (cytosol)
   Genes: coc:Coch_1944

76. tRNA uridine 5-carboxymethylaminomethyl modification (rxn14208_c)
   5-Formyltetrahydrofolate + AH2 + tRNA containing s2U + Glycine <=> Tetrahydrofolate + A + tRNA containing cnm5s2U + H2O  (cytosol)
   Genes: cao:Celal_3236 or coc:Coch_1076 or aba:Acid345_4729 or coc:Coch_1904 or mpul:BLA55_01335 or prs:B9H02_00945 or tsu:Tresu_0182

77. Butanoyl Coa Acceptor 2 3 Oxidoreductase (rxn31413_c), EC 1.3.8.1
   Butyryl-CoA + A <=> Crotonyl-CoA + AH2  (cytosol)
   Genes: gaa:HX109_08920 or fnu:FN1424

78. tRNA containing 5-carboxymethylaminomethyl-2-thiouridine:oxygenoxidoreductase (rxn13976_c), EC 1.5.3.-
   tRNA containing cnm5s2U + H2O + O2 <=> tRNA containing 5-aminomethyl-2-thiouridine + H2O2 + Glyoxalate  (cytosol)
   Genes: aza:AZKH_2202

79. Udp Glucose Nad 6 Oxidoreductase (rxn31394_c)
   H2O + NAD + UDP-glucose => NADH + 4 H+ + UDPglucuronate  (cytosol)
   Genes: coc:Coch_0712

80. Glutamate Synthase (rxn33967_c), EC 1.4.1.13
   Glutamine + NADPH + 2-Oxoglutarate + H+ <=> NADP + 2 L-Glutamate  (cytosol)

81. Glycerol Acylhydrolase (rxn31418_c)
   16 Glycerol + 33 Fatty acid <=> 33 H+ + 19 Triglyceride  (cytosol)

82. fatty-acyl-ACP synthase (n-C16:1ACP), mitochondrial (rxn09430_c)
   3 NADPH + O2 + 2 H+ + Myristoyl-ACP + Malonyl-acyl-carrierprotein- <=> Hexadecenoyl-ACP + 3 H2O + 3 NADP + CO2 + ACP  (cytosol)

83. acyl-ACP:sn-glycerol-3-phosphate 1-O-acyltransferase (rxn14401_c), EC 2.3.1.15
   Acyl-[acyl-carrier protein] + Glycerol-3-phosphate <=> ACP + 1-Acyl-sn-glycerol 3-phosphate  (cytosol)
   Genes: nba:CUN60_11540

84. acyl-ACP:1-acyl-sn-glycerol-3-phosphate 2-O-acyltransferase (rxn14402_c), EC 2.3.1.51
   1-Acyl-sn-glycerol 3-phosphate + Acyl-[acyl-carrier protein] <=> 1,2-diacyl-sn-glycerol 3-phosphate + ACP  (cytosol)
   Genes: sbf:JCM31447_04210 or coc:Coch_0395 or ccx:COCOR_06071 or bacq:DOE78_15540 or kde:CDSE_0869

85. glycoprotein-phosphatidylinositol phosphatidohydrolase (rxn07123_c), EC 3.1.4.50
   H2O <=> 1,2-diacyl-sn-glycerol 3-phosphate  (cytosol)

86. Phosphatidic acid synthase (Ecoli) (rxn10109_c)
   Octadecenoyl-ACP + 0.72 Palmitoyl-ACP + Glycerol-3-phosphate + 0.04 Myristoyl-ACP + 0.14 Hexadecenoyl-ACP + 0.1 Tetradecenoyl-ACP <=> 1,2-diacyl-sn-glycerol 3-phosphate + 2 ACP  (cytosol)

87. fatty-acyl-ACP hydrolase (rxn09454_c), EC 3.1.2.14
   Octadecynoyl-ACP + H2O <=> octadecynoate + ACP  (cytosol)

88. glycerol-3-phosphate acyltransferase (C14:0) (rxn08547_c), EC 2.3.1.15
   Glycerol-3-phosphate + Myristoyl-ACP <=> 1-tetradecanoyl-sn-glycerol 3-phosphate + ACP  (cytosol)

89. 1-tetradecanoyl-sn-glycerol 3-phosphate O-acyltransferase (n-C14:0) (rxn08084_c), EC 2.3.1.51
   1-tetradecanoyl-sn-glycerol 3-phosphate + H+ + Myristoyl-ACP <=> 1,2-ditetradecanoyl-sn-glycerol 3-phosphate + ACP  (cytosol)

90. rxn45209_c
   ATP + ocdca + ACP <=> PPi + AMP  (cytosol)

91. Butyryl [Acyl Carrier Protein] Malonyl [Acyl Carrier Protein] C Acyltransferase Decarboxylating (rxn31460_c)
   18 H+ + 15 Butyryl-ACP + 4 Malonyl-acyl-carrierprotein- <=> 4 CO2 + 4 3-Oxohexanoyl-[acp] + 15 ACP  (cytosol)

92. Fatty acid biosynthesis (n-C18:2) (rxn30458_c)
   14 NADPH + 13 H+ + Acetoacetyl-ACP + 7 Malonyl-acyl-carrierprotein- <=> 8 H2O + 14 NADP + 7 CO2 + 7 ACP + Octadecynoyl-ACP  (cytosol)

93. rxn11310 (rxn11310_c)
   15 NADPH + 15 H+ + 8 Malonyl-acyl-carrierprotein- + Acyl-[acyl-carrier protein] <=> 8 H2O + 15 NADP + 8 CO2 + 8 ACP + Octadecenoyl-ACP  (cytosol)

94. diacylglycerol kinase (n-C14:0) (rxn08295_c), EC 2.7.1.107
   1,2-Diacyl-sn-glycerol ditetradecanoyl + ATP <=> 1,2-ditetradecanoyl-sn-glycerol 3-phosphate + ADP  (cytosol)

95. CDP-diacylglycerol synthetase (n-C14:0) (rxn08307_c), EC 2.7.7.41
   CTP + 1,2-ditetradecanoyl-sn-glycerol 3-phosphate <=> PPi + H+ + CDP-1,2-ditetradecanoylglycerol  (cytosol)

96. Phosphatidylglycerol synthase (n-C14:0) (rxn09109_c), EC 2.7.8.5
   CDP-1,2-ditetradecanoylglycerol + Glycerol-3-phosphate <=> Phosphatidylglycerophosphate ditetradecanoyl + CMP  (cytosol)

97. Lipid composition (lipid_rxn)
   0.005 Diglucosyl-1,2 dipalmitoylglycerol + 0.005 Monoglucosyl-1,2 dipalmitoylglycerol + 0.005 Phosphatidylglycerophosphate ditetradecanoyl + 0.005 Phosphatidylglycerophosphate dihexadecanoyl + 0.005 Phosphatidylglycerol dioctadecanoyl + 0.005 Diglucosyl-1,2 dimyristoylglycerol + 0.005 Monoglucosyl-1,2 dimyristoylglycerol => Lipid  (cytosol)

98. Phospholipase A2 (phosphatidate, n-C14:0) (periplasm) (rxn09145_c), EC 3.1.1.4
   H2O + 1,2-ditetradecanoyl-sn-glycerol 3-phosphate <=> 2 H+ + Myristic acid + 1-tetradecanoyl-sn-glycerol 3-phosphate  (cytosol)

99. Phospholipase B (Phosphatidylcholine), Yeast-Specific (Extracellular) (rxn30421_c)
   H2O + 0.005 Lecithin <=> 0.05 ocdca + 0.1 Myristic acid + H+ + 0.27 Palmitate + 0.5 Glycerophosphocholine + 0.02 Decanoate + 0.06 ddca + 0.17 hexadecenoate + 0.24 octadecenoate + 0.09 octadecynoate  (cytosol)

100. episterol ester hydrolase, yeast-specific (rxn13255_c)
   H2O + 0.01 episterol ester, yeast-specific <=> H+ + 0.02 Palmitate + 0.03 ocdca + 0.015 Myristic acid + 0.01 Episterol + 0.655 hexadecenoate + 0.01 hexacosanoate + 0.27 octadecenoate  (cytosol)

101. Phospholipase A2 (phosphatidylethanolamine, n-C18:0) (periplasm) (rxn09156_c), EC 3.1.1.4
   H2O + phosphatidylethanolamine dioctadecanoyl <=> 3 H+ + ocdca + L-2-Lysophosphatidylethanolamine  (cytosol)

102. b-ketoacyl synthetase (n-C16:1) (rxn10036_c)
   13 NADPH + Acetyl-CoA + 19 H+ + 7 Malonyl-CoA <=> hexadecenoate + 6 H2O + 13 NADP + 8 CoA + 7 CO2  (cytosol)

103. b-ketoacyl synthetase (n-C18:1) (rxn10030_c)
   15 NADPH + Acetyl-CoA + 22 H+ + 8 Malonyl-CoA <=> octadecenoate + 7 H2O + 15 NADP + 9 CoA + 8 CO2  (cytosol)

104. Ferrochelatase, mitochondrial (rxn12990_c)
   Protoporphyrin <=> Heme  (cytosol)

105. ATP:pantothenate 4'-phosphotransferase (rxn02162_c), EC 2.7.1.33
   ADP + Phosphopantetheine => ATP + PAN  (cytosol)

106. Phosphatidylserine syntase (n-C18:0) (rxn09210_c), EC 2.7.8.8
   CDP-1,2-dioctadecanoylglycerol + L-Serine <=> phosphatidylserine dioctadecanoyl + CMP + 2 H+  (cytosol)

107. Phosphatidylserine decarboxylase (n-C18:0) (rxn09202_c), EC 4.1.1.65
   phosphatidylserine dioctadecanoyl + 2 H+ <=> phosphatidylethanolamine dioctadecanoyl + CO2  (cytosol)

108. Pyridoxal 5'-Phosphate Synthase (Glutamine Hydrolyzing) (rxn23024_c), EC 4.3.3.6
   NH3 + ribose-5-phosphate + Glyceraldehyde3-phosphate => 4 H2O + Phosphate + Pyridoxal phosphate + H+  (cytosol)

109. Imidazoleglycerol-phosphate dehydratase (rxn30136_c)
   episterol ester, yeast-specific <=> imidazole acetol-phosphate + H2O  (cytosol)

110. Imidazole Glycerol Phosphate Synthase (rxn33998_c), EC 2.4.2.-, 4.2.1.19
   Glutamine + phosphoribulosylformimino-AICAR-phosphate => H2O + L-Glutamate + H+ + imidazole acetol-phosphate + AICAR  (cytosol)

111. (3R)-3-Hydroxypalmitoyl-[acyl-carrier-protein] hydro-lyase (rxn13846_c)
   HMA <=> Tetradecenoyl-ACP + H2O  (cytosol)

112. DNA replication (dna_rxn)
   dATP + 0.5 dCTP + TTP + 0.5 dGTP + 4 ATP + H2O => DNA replication + 4 ADP + 4 Phosphate + PPi  (cytosol)

113. RNA transcription (rna_rxn)
   0.5 CTP + 0.5 UTP + 2 ATP + 0.5 GTP + H2O => RNA transcription + 2 ADP + 2 Phosphate + PPi  (cytosol)

114. rxn12071 (rxn12071_c)
   Cadaverine <=> Lupanine  (cytosol)

115. Diphosphate:Glycerol 1-Phosphotransferase (rxn00767_c), EC 2.7.1.79
   PPi + Glycerol <=> Phosphate + H+ + Glycerol-3-phosphate  (cytosol)

116. Phosphatidylglycerol synthase (n-C16:0) (rxn09111_c), EC 2.7.8.5
   CDP-1,2-dihexadecanoylglycerol + Glycerol-3-phosphate <=> Phosphatidylglycerophosphate dihexadecanoyl + CMP  (cytosol)

117. Phosphatidylglycerol synthase (n-C18:0) (rxn09113_c), EC 2.7.8.5
   Glycerol-3-phosphate + CDP-1,2-dioctadecanoylglycerol <=> Phosphatidylglycerophosphate dioctadecanoyl + CMP  (cytosol)

118. phosphatidylglycerol phosphate phosphatase (n-C18:0) (rxn39056_c), EC 3.1.3.27
   H2O + Phosphatidylglycerophosphate dioctadecanoyl <=> Phosphatidylglycerol dioctadecanoyl + Phosphate + H+  (cytosol)

119. CDP diacylglycerol inositon 3-phosphatidyltransferase (rxn10737_c)
   L-Inositol + CDP-1,2-dihexadecanoylglycerol <=> CMP + H+ + 1-Phosphatidyl-myo-inositol  (cytosol)

120. phospholipase C (rxn10633_c)
   H2O + 1-Phosphatidyl-myo-inositol <=> 1,2-Diacyl-sn-glycerol dihexadecanoyl + H+ + Inositol 1-phosphate  (cytosol)

121. palmitoyl-UDP-glucosyltransferase (monoglucosyl) (rxn10280_c)
   UDP-glucose + 1,2-Diacyl-sn-glycerol dihexadecanoyl <=> UDP + Monoglucosyl-1,2 dipalmitoylglycerol  (cytosol)

122. palmitoyl-UDP-glucosyltransferase (diglucosyl) (rxn10271_c)
   UDP-glucose + Monoglucosyl-1,2 dipalmitoylglycerol <=> UDP + Diglucosyl-1,2 dipalmitoylglycerol  (cytosol)

123. myristoyl-UDP-glucosyltransferase (monoglucosyl) (rxn10281_c)
   UDP-glucose + 1,2-Diacyl-sn-glycerol ditetradecanoyl <=> UDP + Monoglucosyl-1,2 dimyristoylglycerol  (cytosol)

124. myristoyl-UDP-glucosyltransferase (diglucosyl) (rxn10272_c)
   Monoglucosyl-1,2 dimyristoylglycerol + UDP-glucose <=> Diglucosyl-1,2 dimyristoylglycerol + UDP  (cytosol)

125. para-aminobenzoate synthetase component II (rxn11258_c)
   L-Glutamine + Chorismate => Pyruvate + L-Glutamate + H+ + ABEE  (cytosol)

126. rxn47591_c
   NAD <=> Nicotinamide + N1-(beta-D-ribosyl)adenosine 5'(P1),5''(P2)-cyclic diphosphate  (cytosol)

127. rxn47816_c
   N1-(beta-D-ribosyl)adenosine 5'(P1),5''(P2)-cyclic diphosphate + H2O <=> Phosphoribosyl-AMP + 3 H+  (cytosol)

128. acyl-CoA:malonyl-CoA C-acyltransferase (decarboxylating, oxoacyl- (rxn05017_c), EC 2.3.1.161
   Dihydromonacolin L => 11 NADPH + S-Adenosyl-L-methionine + Acetyl-CoA + 10 H+ + 8 Malonyl-CoA  (cytosol)

129. Acetyl-Coa Carboxylase (Biotin-Dependent) (rxn34705_c), EC 6.4.1.2
   Carboxybiotin-carboxyl-carrier protein + Acetyl-CoA <=> Holo-[carboxylase] + Malonyl-CoA  (cytosol)
   Genes: coc:Coch_0192 or coc:Coch_0494

130. biotin carboxylase (rxn34708_c), EC 6.3.4.14
   ATP + H2CO3 + Holo-[carboxylase] <=> ADP + Phosphate + H+ + Carboxybiotin-carboxyl-carrier protein  (cytosol)
   Genes: coc:Coch_0029